One subsystem of Generated from BioCyc Pathway/Genome Database (SystemsBioinformatics/pub-data), a genome-scale metabolic model of Pseudomonas putida KT2440: 8 reactions.

1. 2,2'-dihydroxybiphenyl-3-monooxygenase, EC 1.14.13.44
   2,2'-dihydroxybiphenyl + NADH + oxygen + H+ → 2,2',3-trihydroxybiphenyl + NAD+ + H2O  (CCO-CYTOSOL)
   Note: BIOCYC: RXN-13150

2. trihydroybiphenyl 3'-monooxygenase, EC 1.14.13.-
   2,2',3-trihydroxybiphenyl + NADH + oxygen + H+ → 2,2',3,3'-tetrahydroxybiphenyl + NAD+ + H2O  (CCO-CYTOSOL)
   Note: BIOCYC: RXN-13169

3. 2,2',3,3'-tetrahydroxybiphenyl dioxygenase, EC 1.13.11.-
   2,2',3,3'-tetrahydroxybiphenyl + oxygen → (2Z,2E)-2-hydroxy-6-oxo-6-(2,3-dihydroxyphenyl)-hexa-2,4-dienoate + H+  (CCO-CYTOSOL)
   Note: BIOCYC: RXN-13170

4. RXN-13171, EC 3.7.1.8
   (2Z,2E)-2-hydroxy-6-oxo-6-(2,3-dihydroxyphenyl)-hexa-2,4-dienoate + H2O → (2Z)-2-hydroxypenta-2,4-dienoate + 2,3-dihydroxybenzoate + H+  (CCO-CYTOSOL)
   Note: BIOCYC: RXN-13171

5. 2,3-dihydroxybenzoate hydroxylase, EC 1.14.13.-
   2,3-dihydroxybenzoate + NADH + oxygen + 2 H+ → CO2 + pyrogallol + NAD+ + H2O  (CCO-CYTOSOL)
   Note: BIOCYC: RXN-13172

6. 1,2,3-trihydroxybenzene:oxygen 1,2-oxidoreductase (decyclizing), EC 1.13.11.35
   pyrogallol + oxygen → (2Z,4E)-2-hydroxyhexa-2,4-dienedioate + 2 H+  (CCO-CYTOSOL)
   Note: BIOCYC: PYROGALLOL-12-OXYGENASE-RXN

7. rxn03711, EC 1.13.11.-
   2,2',3-trihydroxybiphenyl + oxygen → (2Z,2E)-2-hydroxy-6-oxo-6-(2-hydroxyphenyl)-hexa-2,4-dienoate + H+  (CCO-CYTOSOL)
   Note: BIOCYC: R607-RXN

8. R608-RXN, EC 3.7.1.8
   (2Z,2E)-2-hydroxy-6-oxo-6-(2-hydroxyphenyl)-hexa-2,4-dienoate + H2O → salicylate + (2Z)-2-hydroxypenta-2,4-dienoate + H+  (CCO-CYTOSOL)
   Note: BIOCYC: R608-RXN

Subsystem: 2,2'-dihydroxybiphenyl degradation